Helicobacter pylori 26695 (matthiaskoenig/cy3sbml): genome-scale metabolic model of Helicobacter pylori 26695
File iIT341.xml in the GitHub repository matthiaskoenig/cy3sbml.
This is a metabolism model of Helicobacter pylori 26695 in SBML format.
Redistribution and use of any part of this model from BiGG Database, with or without modification, are permitted provided that the following conditions are met: Redistributions of this SBML file must retain the above copyright notice, this list of conditions and the following disclaimer. Redistributions in a different form must reproduce the above copyright notice, this list of conditions and the following disclaimer in the documentation and/or other materials provided with the distribution. This model is distributed in the hope that it will be useful, but WITHOUT ANY WARRANTY; without even the implied warranty of MERCHANTABILITY or FITNESS FOR A PARTICULAR PURPOSE.
Redistributions of this SBML file must retain the above copyright notice, this list of conditions and the following disclaimer.
Redistributions in a different form must reproduce the above copyright notice, this list of conditions and the following disclaimer in the documentation and/or other materials provided with the distribution.
For specific licensing terms about this particular model and regulations of commercial use, see this model in BiGG database.

The model has 554 reactions, 485 metabolites and 338 genes. Metabolites by compartment: cytosol 411, extracellular 74.
The model file names no subsystems; reactions are grouped by the subsystem or pathway that their identifiers have in BiGG, VMH, KEGG or MetaCyc, so a group may be only a fragment of its pathway.

Subsystems (reactions, genes):
- Exchange and demand reactions: 77, 0
- Cofactor and Prosthetic Group Biosynthesis: 65, 48
- Nucleotide Salvage Pathway: 39, 13
- Transport: 38, 21
- Transport, extracellular: 35, 14
- Arginine and proline metabolism: 23, 8
- Purine and Pyrimidine Biosynthesis: 21, 11
- Tyrosine, Tryptophan, and Phenylalanine Metabolism: 20, 17
- Cell Envelope Biosynthesis: 18, 16
- Alternate Carbon Metabolism: 12, 6
- Threonine and Lysine Metabolism: 12, 12
- Pentose phosphate pathway: 11, 8
- Methionine Metabolism: 10, 4
- Glycerolipid Synthesis: 10, 8
- Glycolysis / Gluconeogenesis: 10, 11
- LPS Biosynthesis: 10, 12
- Membrane Lipid Metabolism: 9, 11
- Respiratory chain: 8, 28
- Folate Metabolism: 8, 4
- Cysteine Metabolism: 7, 2
- Lipopolysaccharide Biosynthesis / Recycling: 7, 5
- Reactions with no subsystem: 7, 6
- Alanine and Aspartate Metabolism: 6, 5
- Pyruvate metabolism: 5, 3
- Glycine and Serine Metabolism: 5, 6
- Valine, leucine, and isoleucine metabolism: 5, 3
- Citric Acid Cycle: 4, 4
- TCA cycle: 4, 8
- Fatty acid synthesis: 4, 5
- Glutamate metabolism: 4, 3
- Riboflavin metabolism: 3, 3
- ROS Detoxification: 3, 3
- Folate biosynthesis: 3, 3
- Anaplerotic Reactions: 3, 1
- Amino Acid Metabolism: 2, 2
- Other Amino Acid Metabolism: 2, 2
- Menaquinone Biosynthesis: 2, 1
- Urea cycle/amino group metabolism: 2, 2
- Oxidative Phosphorylation: 2, 13
- Glyoxylate and dicarboxylate metabolism: 2, 2
- Fructose and mannose metabolism: 2, 2
- Glyoxylate Metabolism: 1, 1
- Vitamins and Cofactor Biosynthesis: 1, 1
- Transport of unknown mechanism: 1, 0
- Peptidoglycan biosynthesis: 1, 1
- Phenylalanine, tyrosine and tryptophan biosynthesis: 1, 2
- ATP-driven transport: 1, 0
- Nicotinate and nicotinamide metabolism: 1, 0
- Biotin metabolism: 1, 1
- Nucleotide Metabolism: 1, 1
- Pyrimidine metabolism: 1, 1
- UTP/CTP de novo Synthesis: 1, 1
- Carbohydrates and related molecules: 1, 1
- Glycerophospholipid metabolism: 1, 1
- Galactose metabolism: 1, 0
- Purine metabolism: 1, 0
- Nitrogen metabolism: 1, 0
- Butanoate metabolism: 1, 2
- Polyprenyl Metabolism: 1, 1
- Channel-type facilitator: 1, 1
- Redox Metabolism: 1, 0
- Nitrite metabolism: 1, 1
- Central Metabolism: 1, 2
- Glycolysis: 1, 4
- Glyoxylate Biosynthesis: 1, 0
- Peptidoglycan Metabolism: 1, 0
- Histidine metabolism: 1, 1
- Amino acids and related molecules: 1, 1
- LPS Biosynthesis - adphep: 1, 0
- FUM transport: 1, 1
- Thiamin Biosynthesis: 1, 1
- Nucleotide interconversion: 1, 1
- Aminosugar metabolism: 1, 1
- Porphyrin and chlorophyll metabolism: 1, 1
- UREA CYCLE: 1, 6

Biomass reaction BiomassHP - published: 0.229 L-Asparagine + 0.054 L-Tryptophan + 0.003 UDPglucose + 0.131 L-Tyrosine + 6e-06 Thiamin + 0.229 L-Aspartate + 1e-05 Flavin adenine dinucleotide oxidized + 0.402 L-Valine + 0.136 UTP + 0.0254 dCTP + 45.7318 ATP + 6e-06 Coenzyme A + 0.25 L-Glutamate + 0.241 L-Threonine + 0.25 L-Glutamine + 0.074894 Phosphatidylethanolamine Hp specific + 6e-06 Protoheme + 6e-06 Biotin + 0.0247 dTTP + 0.146 L-Methionine + 0.203 GTP + 0.027907 Cardiolipin (Hpylori) + 0.276 L-Isoleucine + 0.326 L-Lysine + 0.007 Spermidine + 0.00013 Nicotinamide adenine dinucleotide phosphate + 45.5608 H2O + 0.087 L-Cysteine + 0.0254 dGTP + 0.0004 Nicotinamide adenine dinucleotide phosphate - reduced + 0.05 5-Methyltetrahydrofolate + 0.488 L-Alanine + 0.016354 Phosphatidylglycerol Hp specific + 0.035 Putrescine + 5e-05 Acetyl-CoA + 0.0084 Lipopolysacharide Hp specific + 3e-06 Succinyl-CoA + 0.428 L-Leucine + 0.00215 Nicotinamide adenine dinucleotide + 0.281 L-Arginine + 0.001 AMP + 0.21 L-Proline + 5e-05 Nicotinamide adenine dinucleotide - reduced + 0.09 L-Histidine + 0.176 L-Phenylalanine + 0.0276 Peptidoglycan subunit of Escherichia coli + 6e-06 Menaquinone 6 + 0.126 CTP + 0.582 Glycine + 0.205 L-Serine + 0.003374 Phosphatidylserine Hp specific + 0.0247 dATP => 0.7302 Diphosphate + 45.5628 Phosphate + 45.5608 H+ + 45.5608 ADP